Cholesterol degradation in an organism or community that the file does not name
Subsystem of SRR9206349.asm1 (Gibbons-Lab/2021_microbiome_course_data), a genome-scale metabolic model of an organism or community that the file does not name. It holds 29 reactions and 1 gene.
The model file names no subsystems; reactions are grouped by the subsystem or pathway that their identifiers have in BiGG, VMH, KEGG or MetaCyc, so a group may be only a fragment of its pathway.

- Chsterol c + NAD+ => Cholest-4-en-3-one + H+ + NADH in the cytosol. MNXR19104, encoded by k141_176_62.
- Cholest-4-en-3-one + NADH + O2 => H+ + H2O + 26-Hydroxycholest-4-en-3-one + NAD+ in the cytosol. MNXR19061, no gene assigned.
- 26-Hydroxycholest-4-en-3-one + NAD+ => H+ + NADH + 26-Oxocholest-4-en-3-one in the cytosol. CYP2, no gene assigned.
- H+ + NADH + O2 + 26-Oxocholest-4-en-3-one => 26-Carboxycholest-4-en-3-one + H2O + NAD+ in the cytosol. CYP3, no gene assigned.
- ATP + 26-Carboxycholest-4-en-3-one + CoA + 3 H+ => ADP + CoA-cholest-4-en-3-one C8 side chain + Phosphate in the cytosol. MNXR86378, no gene assigned.
- CoA-cholest-4-en-3-one C8 side chain + FAD => CoA-24-ene-cholest-4-en-3-one C8 side chain + FADH2 in the cytosol. MNXR87732, no gene assigned.
- CoA-24-ene-cholest-4-en-3-one C8 side chain + H2O <=> CoA-24-hydroxy-cholest-4-en-3-one C8 side chain in the cytosol. ECHA191, no gene assigned.
- CoA-24-hydroxy-cholest-4-en-3-one C8 side chain + NAD+ => H+ + NADH + CoA-24-one-cholest-4-en-3-one C8 side chain in the cytosol. FADB2, no gene assigned.
- CoA + CoA-24-one-cholest-4-en-3-one C8 side chain => CoA-cholest-4-en-3-one C5 side chain + Propanoyl-CoA in the cytosol. MNXR76950, no gene assigned.
- CoA-cholest-4-en-3-one C5 side chain + FAD => CoA-22-ene-cholest-4-en-3-one C5 side chain + FADH2 in the cytosol. MNXR87732, no gene assigned.
- CoA-22-ene-cholest-4-en-3-one C5 side chain + H2O <=> CoA-22-hydroxy-cholest-4-en-3-one C5 side chain in the cytosol. ECHA192, no gene assigned.
- CoA-22-hydroxy-cholest-4-en-3-one C5 side chain + NAD+ => H+ + NADH + CoA-22-one-cholest-4-en-3-one C5 side chain in the cytosol. FADB3, no gene assigned.
- CoA + CoA-22-one-cholest-4-en-3-one C5 side chain => Acetyl-CoA + CoA-cholest-4-en-3-one C3 side chain in the cytosol. MNXR22325, no gene assigned.
- CoA-cholest-4-en-3-one C3 side chain + FAD + H+ => CoA-20-ene-cholest-4-en-3-one C5 side chain + FADH2 in the cytosol. MNXR87738, no gene assigned.
- CoA-20-ene-cholest-4-en-3-one C5 side chain + H2O <=> CoA-20-hydroxy-cholest-4-en-3-one C5 side chain in the cytosol. ECHA193, no gene assigned.
- CoA-20-hydroxy-cholest-4-en-3-one C5 side chain => Androst-4-ene-3,17-dione + 4 H+ + Propanoyl-CoA in the cytosol. MNXR76960, no gene assigned.
- Androst-4-ene-3,17-dione + NAD+ => Androsta-1,4-diene-3,17-dione + H+ + NADH in the cytosol. MNXR85993, no gene assigned.
- Androsta-1,4-diene-3,17-dione + H+ + NADH + O2 => 9alpha-Hydroxyandrosta-1,4-diene-3,17-dione + H2O + NAD+ in the cytosol. R09860, no gene assigned.
- 9alpha-Hydroxyandrosta-1,4-diene-3,17-dione => Secophenol in the cytosol. MNXR19078, no gene assigned.
- Secophenol + Reduced FMN + O2 => 3,4-Dihydroxy-9,10-secoandrosta-1,3,5(10)-triene-9,17-dione + FMN C17H19N4O9P + H2O in the cytosol. MNXR75761, no gene assigned.
- 3,4-Dihydroxy-9,10-secoandrosta-1,3,5(10)-triene-9,17-dione + O2 => 9,10-disecoandrosta-1(10),2-dien-4-oate in the cytosol. R04597, no gene assigned.
- 9,10-disecoandrosta-1(10),2-dien-4-oate + H2O => (2Z,4Z)-2-Hydroxyhexa-2,4-dienoic acid + 3-[(3aS,4S,7aS)-7a-Methyl-1,5-dioxo-octahydro-1H-inden-4-yl]propanoic acid in the cytosol. MNXR76953, no gene assigned.
- H2O + (2Z,4Z)-2-Hydroxyhexa-2,4-dienoic acid => 4-Hydroxy-2-oxohexanoic acid + H+ in the cytosol. R09960, no gene assigned.
- ATP + CoA + 3 H+ + 3-[(3aS,4S,7aS)-7a-Methyl-1,5-dioxo-octahydro-1H-inden-4-yl]propanoic acid => AMP + 3-[(3aS,4S,7aS)-7a-Methyl-1,5-dioxo-octahydro-1H-inden-4-yl]propanoyl-CoA; + Diphosphate in the cytosol. MNXR22341, no gene assigned.
- H+ + 3-[(3aS,4S,7aS)-7a-Methyl-1,5-dioxo-octahydro-1H-inden-4-yl]propanoyl-CoA; + NADH => 5-hydroxy-3-[(3aS,4S,5R,7aS)-7a-methyl-1,5-dioxo-octahydro-1H-inden-4-yl]propanoyl-CoA + NAD+ in the cytosol. HIPB, no gene assigned.
- 5-hydroxy-3-[(3aS,4S,5R,7aS)-7a-methyl-1,5-dioxo-octahydro-1H-inden-4-yl]propanoyl-CoA + FAD => FADH2 + (2E)-3-[(3aS,4S,5R,7aS)-5-hydroxy-7a-methyl-1-oxo-octahydro-1H-inden-4-yl]prop-2-enoyl-CoA in the cytosol. MNXR87739, no gene assigned.
- H2O + (2E)-3-[(3aS,4S,5R,7aS)-5-hydroxy-7a-methyl-1-oxo-octahydro-1H-inden-4-yl]prop-2-enoyl-CoA => 3-[(3aS,4S,5R,7aS)-5-hydroxy-7a-methyl-1-oxo-octahydro-1H-inden-4-yl]-3-hydroxypropanoyl-CoA in the cytosol. MNXR84970, no gene assigned.
- 3-[(3aS,4S,5R,7aS)-5-hydroxy-7a-methyl-1-oxo-octahydro-1H-inden-4-yl]-3-hydroxypropanoyl-CoA + NAD+ => H+ + 3-[(3aS,4S,5R,7aS)-5-hydroxy-7a-methyl-1-oxo-octahydro-1H-inden-4-yl]-3-oxopropanoyl-CoA + NADH in the cytosol. MNXR22345, no gene assigned.
- H2O + 3-[(3aS,4S,5R,7aS)-5-hydroxy-7a-methyl-1-oxo-octahydro-1H-inden-4-yl]-3-oxopropanoyl-CoA => Acetyl-CoA + 3-[(3aS,4S,5R,7aS)-5-hydroxy-7a-methyl-1-oxo-octahydro-1H-indene-4-carboxylate in the cytosol. HIAA, no gene assigned.